One subsystem of Result_A_niger_iMA871 (ankueken/SCC), a genome-scale metabolic model of an organism or community that the file does not name: 120 reactions and 1 gene.

- Sulfate (SLFe) <-> Sulfate (SLF). Sulphate permease, no gene assigned.
- Choline sulphate (CHOSLFe) <-> Choline sulphate (CHOSLF). Choline sulphate permease, no gene assigned.
- Urea (UREAe) <-> Urea (UREA). 1106, no gene assigned.
- dethiobiotin <-> Dethiobiotin. 1105, no gene assigned.
- Glycerone (DHA/dihydroxyacetone) (GLYNe) <-> Glycerone (DHA/dihydroxyacetone) (GLYN). 1108, no gene assigned.
- Ochratoxin A (OTA) -> Ochratoxin A (OTAe). Ochratoxin A exporter, no gene assigned.
- alpha,alpha-Trehalose (TREe) <-> alpha,alpha-Trehalose (TRE). 1109, no gene assigned.
- NH3 (NH3e) <-> NH3 (NH3). 1100, no gene assigned.
- Nitrate (HNO3e) <-> Nitrate (HNO3). 1101, no gene assigned.
- Sulfite (H2SO3e) -> Sulfite (H2SO3). 1102, no gene assigned.
- Uracil (URAe) <-> Uracil (URA). Uracil permease, no gene assigned.
- Uridine (URIe) <-> Uridine (URI). Uridine permease, no gene assigned.
- Allantoin (ATNe) <-> Allantoin (ATN). Allantoin permease, no gene assigned.
- Hypoxanthine (HYXNe) <-> Hypoxanthine (HYXN). Hypoxanthine permease, no gene assigned.
- ATP (ATPe) <-> ATP (ATP). ATP permease, no gene assigned.
- AMP (AMPe) <-> AMP (AMP). AMP permease, no gene assigned.
- Nicotinate (NICAe) <-> Nicotinate (NICA). Nicotinate permease, no gene assigned.
- Quinolinate (QUINe) <-> Quinolinate (QUIN). Quinolinate permease, no gene assigned.
- Adenine (ADe) <-> Adenine (AD). Adenine permease, no gene assigned.
- 3-cyanopyridine (3CPYRDe) <-> 3-cyanopyridine (3CPYRD). 1076, no gene assigned.
- L-Kynurenine (KYNe) <-> L-Kynurenine (KYN). L-Kynurenine permease, no gene assigned.
- Xanthine (XANe) <-> Xanthine (XAN). Xanthine permease, no gene assigned.
- Nicotinamide (NICDe) <-> Nicotinamide (NICD). Nicotinamide permease, no gene assigned.
- D-mandelate (DMANDe) <-> D-mandelate (DMAND). Mandelate-transporter, no gene assigned.
- Phenylacetate (PHACe) <-> Phenylacetate (PHAC). Phenylacetate transporter, no gene assigned.
- Anthranilate (ANe) <-> Anthranilate (AN). Anthranilate transporter, no gene assigned.
- Phenylacetaldehyde (PHALe) <-> Phenylacetaldehyde (PHAL). 1081, no gene assigned.
- L-mandelate (LMANDe) <-> L-mandelate (LMAND). Mandelate-transporter, no gene assigned.
- Benzonitrile (BNe) <-> Benzonitrile (BN). 1083, no gene assigned.
- Benzoic acid (BAe) <-> Benzoic acid (BA). benzoate transporter, no gene assigned.
- Salicylate (SALIe) <-> Salicylate (SALI). salicylate transporter, no gene assigned.
- 3-Dehydroshikimate (DHSKe) <-> 3-Dehydroshikimate (DHSK). 1084, no gene assigned.
- Benzoylamine (BAMNe) <-> Benzoylamine (BAMN). 1087, no gene assigned.
- Phenylpyruvate (PHPYRe) <-> Phenylpyruvate (PHPYR). 1086, no gene assigned.
- Coumarate (COUMe) <-> Coumarate (COUM). 1089, no gene assigned.
- Resocinol (RESe) <-> Resocinol (RES). 1088, no gene assigned.
- Vanillate (VANe) <-> Vanillate (VAN). 1094, no gene assigned.
- Ferulic acid (FERe) <-> Ferulic acid (FER). 1093, no gene assigned.
- Protocatechuate (PCCe) <-> Protocatechuate (PCC). 1092, no gene assigned.
- Terephthalate (TPHTHe) <-> Terephthalate (TPHTH). 1091, no gene assigned.
- Dimethylterephthalate (DMTe) <-> Dimethylterephthalate (DMT). 1090, no gene assigned.
- Orthophosphate (PIe) <-> Orthophosphate (PI). 1099, no gene assigned.
- Pentylamine (PENN) <-> Pentylamine (PENNe). 1098, no gene assigned.
- n-butylamine (BUTN) <-> n-butylamine (BUTNe). 1097, no gene assigned.
- 3-hydroxybenzoate; m-hydroxybenzoate (3HBAe) <-> 3-hydroxybenzoate; m-hydroxybenzoate (3HBA). 1096, no gene assigned.
- Indole (INDe) <-> Indole (IND). 1095, no gene assigned.
- D-Xylulose (XULe) -> D-Xylulose (XUL). 1126, no gene assigned.
- D-Xylose (XYLe) -> D-Xylose (XYL). 1125, no gene assigned.
- D-Erythrose (Ee) -> D-Erythrose (E). 1128, no gene assigned.
- L-Xylulose (LXULe) -> L-Xylulose (LXUL). 1127, no gene assigned.
- L-Erythrulose (EUe) -> L-Erythrulose (EU). 1129, no gene assigned.
- L-rhamnose <-> L-Rhamnose. 1120, no gene assigned.
- D-Arabinose (ARABe) -> D-Arabinose (ARAB). 1121, no gene assigned.
- L-Arabinose (LARABe) -> L-Arabinose (LARAB). 1122, no gene assigned.
- D-Ribose (RIBe) -> D-Ribose (RIB). 1123, no gene assigned.
- D-Ribulose (RLe) -> D-Ribulose (RL). 1124, no gene assigned.
- D-Mannose (MANe) -> D-Mannose (MAN). 1117, no gene assigned.
- D-Fructose (FRUe) -> D-Fructose (FRU). 1116, no gene assigned.
- beta-D-Glucose (bDGLCe) -> beta-D-Glucose (bDGLC). 1115, no gene assigned.
- D-Glucose (DGLCe) <-> D-Glucose (DGLC). 1114, no gene assigned.
- L-Sorbose (SORe) <-> L-Sorbose (SOR). 1119, no gene assigned.
- L-Iditol (IDOLe) <-> L-Iditol (IDOL). 1118, no gene assigned.
- D-Galactose (GLACe) -> D-Galactose (GLAC). 1112, no gene assigned.
- alpha-D-Glucose (GLCe) -> alpha-D-Glucose (GLC). 1113, no gene assigned.
- Lactose (LACTe) -> Lactose (LACT). 1110, no gene assigned.
- Maltose (MLTe) -> Maltose (MLT). 1111, no gene assigned.
- Succinate (SUCCe) <-> Succinate (SUCC). 1148, no gene assigned.
- Pyruvate (PYRe) <-> Pyruvate (PYR). 1147, no gene assigned.
- D-Galactonate (GALNTe) <-> D-Galactonate (GALNT). 1149, no gene assigned.
- Fumarate (FUMe) <-> Fumarate (FUM). 1143, no gene assigned.
- Isocitrate (ICITe) <-> Isocitrate (ICIT). 1144, no gene assigned.
- Oxalate (OXALe) <-> Oxalate (OXAL). 1145, no gene assigned.
- Oxaloacetate (OAe) <-> Oxaloacetate (OA). 1146, no gene assigned.
- 2-Oxoglutarate (AKGe) <-> 2-Oxoglutarate (AKG). 1140, no gene assigned.
- cis-Aconitate (ACOe) <-> cis-Aconitate (ACO). 1141, no gene assigned.
- Citrate (CITe) <-> Citrate (CIT). 1142, no gene assigned.
- (S)-Malate (MALe) <-> (S)-Malate (MAL). 1139, no gene assigned.
- D-Sorbitol (SOTe) <-> D-Sorbitol (SOT). 1138, no gene assigned.
- D-Mannitol (MNTe) <-> D-Mannitol (MNT). 1137, no gene assigned.
- Galactitol (GALOLe) <-> Galactitol (GALOL). 1136, no gene assigned.
- Ribitol (RIBOLe) <-> Ribitol (RIBOL). 1134, no gene assigned.
- Xylitol (XOLe) <-> Xylitol (XOL). 1135, no gene assigned.
- D-Arabitol (AOLe) <-> D-Arabitol (AOL). 1132, no gene assigned.
- L-Arabitol (LAOLe) <-> L-Arabitol (LAOL). 1133, no gene assigned.
- Glycerol (GLe) <-> Glycerol (GL). 1130, no gene assigned.
- Erythritol (EOLe) <-> Erythritol (EOL). 1131, no gene assigned.
- L-Isoleucine (ILEe) -> L-Isoleucine (ILE). 1169, no gene assigned.
- L-Alanine (ALAe) -> L-Alanine (ALA). 1160, no gene assigned.
- L-Arginine (ARGe) -> L-Arginine (ARG). 1162, no gene assigned.
- beta-Alanine (bALAe) -> beta-Alanine (bALA). 1161, no gene assigned.
- L-Aspartate (ASPe) -> L-Aspartate (ASP). 1164, no gene assigned.
- L-Asparagine (ASNe) -> L-Asparagine (ASN). 1163, no gene assigned.
- L-Glutamate (GLUe) -> L-Glutamate (GLU). 1166, no gene assigned.
- L-Cysteine (CYSe) -> L-Cysteine (CYS). 1165, no gene assigned.
- L-Histidine (HISe) -> L-Histidine (HIS). 1168, no gene assigned.
- L-Glutamine (GLNe) -> L-Glutamine (GLN). 1167, no gene assigned.
- 4-Aminobutanoate (GABAe) <-> 4-Aminobutanoate (GABA). 1158, encoded by g210724.
- Glycine (GLYe) -> Glycine (GLY). 1159, no gene assigned.
- Kojic acid (KOJAe) <-> Kojic acid (KOJA). 1153, no gene assigned.
- D-Glucuronate (GLCUNTe) <-> D-Glucuronate (GLCUNT). 1152, no gene assigned.
- D-Gluconate (GLCNTe) <-> D-Gluconate (GLCNT). 1151, no gene assigned.
- D-Galacturonate (GALUNTe) -> D-Galacturonate (GALUNT). 1150, no gene assigned.
- Shikimate (SMEe) <-> Shikimate (SME). 1157, no gene assigned.
- Quinate (QTe) <-> Quinate (QT). 1156, no gene assigned.
- Propionate (PROPe) <-> Propionate (PROP). 1155, no gene assigned.
- Tartrate (TARe) <-> Tartrate (TAR). 1154, no gene assigned.
- L-Citrulline (CITRe) <-> L-Citrulline (CITR). 1180, no gene assigned.
- Propionaldehyde (PROPALe) -> Propionaldehyde (PROPAL). 1182, no gene assigned.
- L-Ornithine (ORNe) <-> L-Ornithine (ORN). 1181, no gene assigned.
- Acetaldehyde (ACALe) <-> Acetaldehyde (ACAL). 1183, no gene assigned.
- L-Lysine (LYSe) -> L-Lysine (LYS). 1171, no gene assigned.
- L-Leucine (LEUe) -> L-Leucine (LEU). 1170, no gene assigned.
- L-Valine (VALe) -> L-Valine (VAL). 1179, no gene assigned.
- L-Tyrosine (TYRe) -> L-Tyrosine (TYR). 1178, no gene assigned.
- L-Tryptophan (TRPe) -> L-Tryptophan (TRP). 1177, no gene assigned.
- L-Threonine (THRe) -> L-Threonine (THR). 1176, no gene assigned.
- L-Serine (SERe) -> L-Serine (SER). 1175, no gene assigned.
- L-Proline (PROe) -> L-Proline (PRO). 1174, no gene assigned.
- L-Phenylalanine (PHEe) -> L-Phenylalanine (PHE). 1173, no gene assigned.
- L-Methionine (METe) -> L-Methionine (MET). 1172, no gene assigned.

Subsystem: Carrier-mediated transport across the cytoplasmatic membrane